One subsystem of KBase model GCF_000021725.1, a genome-scale metabolic model of Nautilia profundicola AmH: 7 reactions and 4 genes.
The model file names no subsystems; reactions are grouped by the subsystem or pathway that their identifiers have in BiGG, VMH, KEGG or MetaCyc, so a group may be only a fragment of its pathway.

1. Undecaprenyl-diphosphate phosphohydrolase, EC 3.6.1.27
   H2O + Bactoprenyl diphosphate => Phosphate + 2 H+ + Undecaprenylphosphate  (cytosol)
   Genes: NAMH_RS00765

2. UDPMurAc(oyl-L-Ala-D-gamma-Glu-L-Lys-D-Ala-D-Ala):undecaprenyl-phosphate phospho-N-acetylmuramoyl-pentapeptide-transferase, EC 2.7.8.13
   Undecaprenylphosphate + UDPMurAc(oyl-L-Ala-D-gamma-Glu-L-Lys-D-Ala-D-Ala) <=> UMP + MurAc(oyl-L-Ala-D-gamma-Glu-L-Lys-D-Ala-D-Ala)-diphospho- undecaprenol  (cytosol)
   Genes: NAMH_RS01440

3. UDP-N-acetylmuramoyl-L-alanyl-gamma-D-glutamyl-meso-2,6-diaminopimeloyl-D-alanyl-D-alanine:undecaprenyl-phosphate phospho-N-acetylmuramoyl-pentapeptide-transferase, EC 2.7.8.13
   Undecaprenylphosphate + UDP-N-acetylmuramoyl-L-alanyl-D-glutamyl-6-carboxy-L-lysyl-D-alanyl- D-alanine <=> UMP + Undecaprenyl-diphospho-N-acetylmuramoyl-L-alanyl-D-glutamyl-meso-2-6-diaminopimeloyl-D-alanyl-D-alanine  (cytosol)
   Genes: NAMH_RS01440

4. UDP-N-acetyl-D-glucosamine:undecaprenyl-diphospho-N-acetylmuramoyl-L-alanyl-gamma-D-glutamyl-meso-2,6-diaminopimeloyl-D-alanyl-D-alanine 4-beta-N-acetylglucosaminlytransferase, EC 2.4.1.227
   UDP-N-acetylglucosamine + Undecaprenyl-diphospho-N-acetylmuramoyl-L-alanyl-D-glutamyl-meso-2-6-diaminopimeloyl-D-alanyl-D-alanine <=> UDP + Undecaprenyl-diphospho-N-acetylmuramoyl--N-acetylglucosamine-L-ala-D-glu-meso-2-6-diaminopimeloyl-D-ala-D-ala  (cytosol)
   Genes: NAMH_RS08405

5. Undecaprenyl-diphospho-N-acetylmuramoyl-(N-acetylglucosamine)-, EC 6.3.1.2
   ATP + NH3 + Undecaprenyl-diphospho-N-acetylmuramoyl--N-acetylglucosamine-L-ala-D-glu-meso-2-6-diaminopimeloyl-D-ala-D-ala => ADP + Phosphate + H+ + Undecaprenyl-diphospho-N-acetylmuramoyl-(N-acetylglucosamine)-L-alanyl-D-glutaminyl-meso-2,6-diaminopimeloyl-D-alanyl-D-alanine  (cytosol)
   Genes: NAMH_RS02490

6. UDP-N-acetyl-D-glucosamine:N-acetyl-alpha-D-muramyl(oyl-L-Ala-gamma-D-Glu-L-Lys-D-Ala-D-Ala)-diphosphoundecaprenol 4-beta-N-acetylglucosaminlytransferase, EC 2.4.1.227
   UDP-N-acetylglucosamine + MurAc(oyl-L-Ala-D-gamma-Glu-L-Lys-D-Ala-D-Ala)-diphospho- undecaprenol <=> UDP + Undecaprenyl-diphospho-N-acetylmuramoyl-(N-acetylglucosamine)-L-alanyl-gamma-D-glutamyl-L-lysyl-D-alanyl-D-alanine  (cytosol)
   Genes: NAMH_RS08405

7. Undecaprenyl-diphospho-N-acetylmuramoyl-(N-acetylglucosamine)-L-alanyl-gamma-D-glutamyl-L-lysyl-D-alanyl-D-alanine:ammonia ligase (ADP-forming), EC 6.3.5.-
   ATP + NH3 + Undecaprenyl-diphospho-N-acetylmuramoyl-(N-acetylglucosamine)-L-alanyl-gamma-D-glutamyl-L-lysyl-D-alanyl-D-alanine => ADP + Phosphate + H+ + Undecaprenyl-diphospho-N-acetylmuramoyl-(N-acetylglucosamine)-L-alanyl-D-isoglutaminyl-L-lysyl-D-alanyl-D-alanine  (cytosol)
   Genes: NAMH_RS02490

Genes: NAMH_RS08405, NAMH_RS01440, NAMH_RS02490, NAMH_RS00765

Subsystem: Peptidoglycan biosynthesis